One subsystem of 1089544.3 (emmamglass/ProbioticsAndWomensHealth), a genome-scale metabolic model of Amycolatopsis benzoatilytica AK 16/65: 13 reactions and 18 genes.
The model file names no subsystems; reactions are grouped by the subsystem or pathway that their identifiers have in BiGG, VMH, KEGG or MetaCyc, so a group may be only a fragment of its pathway.
Gene identifiers with a prefix, such as amyc:CU254_31425, appear to be sequence matches in KEGG and can belong to other species.

1. O-Phospho-4-hydroxy-L-threonine phospho-lyase (adding water), EC 4.2.3.1
   4-(Phosphonooxy)-threonine + H2O => 4-Hydroxy-L-threonine + Phosphate  (cytosol)
   Genes: amyc:CU254_31425 or amyc:CU254_26745

2. NAD-dependent threonine 4-phosphate dehydrogenase, EC 1.1.1.262
   NAD + 4-(Phosphonooxy)-threonine <=> 2-Amino-3-oxo-4-phosphonooxybutyrate + NADH + H+  (cytosol)
   Genes: rhj:HZY79_12550 or rha:RHA1_ro08178

3. rxn05116
   H+ + 2-Amino-3-oxo-4-phosphonooxybutyrate => 3-Amino-2-oxopropyl phosphate + CO2  (cytosol)
   Genes: rhj:HZY79_12550 or rha:RHA1_ro08178

4. pyridoxine 5'-phosphate synthase, EC 2.6.99.2
   3-Amino-2-oxopropyl phosphate + 1-deoxy-D-xylulose5-phosphate => 2 H2O + Phosphate + H+ + Pyridoxine phosphate  (cytosol)
   Genes: cep:Cri9333_2059

5. 1.4.3.5 (Plastidal)
   Pyridoxine phosphate + O2 => Pyridoxal phosphate + H2O2  (cytosol)
   Genes: amyc:CU254_34980 or amyc:CU254_39420

6. Rxnbwi-11.D, EC 2.7.1.35
   ATP + Pyridoxal <=> ADP + Pyridoxal phosphate + H+  (cytosol)
   Genes: rsk:RSKD131_0231

7. 2.7.1.35 (Plastidal), EC 2.7.1.-
   ATP + Pyridoxol <=> ADP + H+ + Pyridoxine phosphate  (cytosol)
   Genes: rsk:RSKD131_0231

8. PYRIDOXINE-4-DEHYDROGENASE-RXN, EC 1.1.1.65
   Pyridoxol + NADP <=> Pyridoxal + NADPH + H+  (cytosol)
   Genes: amyc:CU254_29745 or amyc:CU254_01040 or rru:Rru_A1059 or slx:SLAV_09615 or amyc:CU254_36640 or bur:Bcep18194_B2855 or sct:SCAT_1454 or bur:Bcep18194_B1236 or sro:Sros_4507

9. Pyridoxine:oxygen oxidoreductase (deaminating), EC 1.1.3.12, 1.4.3.5
   O2 + Pyridoxol => H2O2 + Pyridoxal  (cytosol)
   Genes: amyc:CU254_34980 or amyc:CU254_39420

10. Pyridoxamine:oxygen oxidoreductase (deaminating), EC 1.4.3.5
   PM + H2O + O2 => NH3 + H2O2 + Pyridoxal  (cytosol)
   Genes: amyc:CU254_34980 or amyc:CU254_39420

11. 2.7.1.35 (Plastidal)
   ATP + PM <=> ADP + H+ + Pyridoxamine phosphate  (cytosol)
   Genes: rsk:RSKD131_0231

12. 1.4.3.5 (Plastidal)
   Pyridoxamine phosphate + H2O + O2 => NH3 + Pyridoxal phosphate + H2O2  (cytosol)
   Genes: amyc:CU254_34980 or amyc:CU254_39420

13. O-Phospho-4-hydroxy-L-threonine:2-oxoglutarate aminotransferase, EC 2.6.1.52
   4-(Phosphonooxy)-threonine + 2-Oxoglutarate <=> 2-Oxo-3-hydroxy-4-phosphobutanoate + L-Glutamate  (cytosol)
   Genes: amyc:CU254_35080

Genes: amyc:CU254_31425, amyc:CU254_26745, rhj:HZY79_12550, rha:RHA1_ro08178, amyc:CU254_29745, amyc:CU254_01040, rru:Rru_A1059, slx:SLAV_09615, amyc:CU254_36640, bur:Bcep18194_B2855, sct:SCAT_1454, bur:Bcep18194_B1236, sro:Sros_4507, amyc:CU254_34980, amyc:CU254_39420, cep:Cri9333_2059, rsk:RSKD131_0231, amyc:CU254_35080

Subsystem: Vitamin B6 metabolism